Actinoplanes_sp_OR16_lcp (mifne/co-cultivation-metabolic-atlas): Carbohydrates and related molecules
Organism: Actinoplanes sp. OR16
11 reactions and 11 genes.
The model file names no subsystems; reactions are grouped by the subsystem or pathway that their identifiers have in BiGG, VMH, KEGG or MetaCyc, so a group may be only a fragment of its pathway.

- H2O + NAD+ + Propanal → 2 H+ + NADH + Propionate (n-C3:0) in the cytosol. Aldehyde dehydrogenase  propanal  NAD, encoded by ACTI_14680 or ACTI_50940. MetaNetX MNXR95751.
- Aminoacetaldehyde C2H5NO + H2O + NAD+ → Glycine + 2 H+ + NADH in the cytosol. Aldehyde dehydrogenase  aminoacetaldehyde  NAD, encoded by ACTI_14680 or ACTI_50940. MetaNetX MNXR95752.
- H2O + S Methylmalonate semialdehyde + NAD+ → 2 H+ + Methylmalonate + NADH in the cytosol. Aldehyde dehydrogenase  methylmalonate semialdehyde  NAD, encoded by ACTI_14680 or ACTI_50940. MetaNetX MNXR95756.
- H2O + NAD+ + Pentanal → 2 H+ + NADH + Pentanoate in the cytosol. Aldehyde dehydrogenase  pentanal  NAD (EC 1.2.1.19, 1.2.1.24, 1.2.1.3), encoded by ACTI_14680 or ACTI_50940. MetaNetX MNXR95757.
- H2O + Hexanal + NAD+ → 2 H+ + Hexanoate (n-C6:0) + NADH in the cytosol. Aldehyde dehydrogenase  hexanal  NAD (EC 1.2.1.3, 1.2.1.36, 1.2.1.48, 1.2.1.5), encoded by ACTI_14680 or ACTI_50940. MetaNetX MNXR95758.
- Cellobiose + H2O → 2 D-Glucose in the extracellular space. Beta glucosidase  cellobiose (EC 3.2.1.21, 3.2.1.74), encoded by ACTI_16740. KEGG R00306, R06104; MetaNetX MNXR96241.
- ATP + D Gluconate ⇌ 6-Phospho-D-gluconate + ADP + H+ in the cytosol. Gluconokinase (EC 2.7.1.12), encoded by ACTI_79670. Rhea 19433, 19434; KEGG R01737; MetaNetX MNXR100390.
- 2-Inosose + ATP → ADP + Dihydroxyacetone phosphate + 2 H+ + Malonate semialdehyde in the cytosol. Inositol catabolic reactions  lumped, encoded by ACTI_57960 and ACTI_72030 and ACTI_72060. MetaNetX MNXR100843.
- Alpha L Arabinan + 3 H2O → 3 L-Arabinose in the extracellular space. Alpha N arabinofuranosidase, encoded by ACTI_07810 or ACTI_51330. MetaNetX MNXR100955.
- Dextrin + 2 H2O → 2 D-Glucose in the cytosol. Maltodextrin glucosidase  dextrin, encoded by ACTI_06230. MetaNetX MNXR101624.
- H2O + Salicin 6-phosphate → 2 Hydroxymethyl phenol + D-Glucose 6-phosphate in the cytosol. Salicin 6 phosphate glucohydrolase (EC 3.2.1.86), encoded by ACTI_48410. MetaNetX MNXR95104.